One subsystem of ThominisUnknown (maureencarey/paradigm), a genome-scale metabolic model of an organism or community that the file does not name: 3 reactions and 1 gene.
The model file names no subsystems; reactions are grouped by the subsystem or pathway that their identifiers have in BiGG, VMH, KEGG or MetaCyc, so a group may be only a fragment of its pathway.

1. Chitin synthase
   UDP-N-acetyl-D-galactosamine => Chitin monomer + H+ + UDP  (cytosol)
   Genes: THOM_1704-t26_1-p1

2. Glutamate dehydrogenase (NADP), EC 1.4.1.13, 1.4.1.4, 1.4.1.3
   L-Glutamate + H2O + NADP+ <=> 2-Oxoglutarate + H+ + NADPH + Ammonium  (cytosol)

3. Glutamine synthetase, EC 6.3.1.2
   ATP + L-Glutamate + Ammonium => ADP + L-Glutamine + H+ + Phosphate  (cytosol)

Subsystem: Glutamate metabolism